Water-water cycle in an organism or community that the file does not name (part 168 of 206)
Subsystem of Model Exported from COBRA Toolbox (emilpaulitz/PCM), a genome-scale metabolic model of an organism or community that the file does not name. It holds 4779 reactions and 70 genes.

3876. photosystem II, EC 1.10.3.9
   2 H2O, water [chloroplast] + 4 H+, proton [chloroplast] + 4 Photon [chloroplast] + 2 Plastoquinone-9 [chloroplast] + 0.00847227 prot_G00024 [chloroplast] + 0.00585607 prot_G00137 [chloroplast] + 0.00852701 prot_G00232 [chloroplast] + 0.0043989 prot_G00284 [chloroplast] + 0.00411388 prot_G00503 [chloroplast] + 0.00354605 prot_G00579 [chloroplast] + 0.0105973 prot_G00800 [chloroplast] + 0.00334461 prot_G00816 [chloroplast] + 0.00747528 prot_G01199 [chloroplast] + 0.0162694 prot_G01576 [chloroplast] + 0.0106965 prot_G01588 [chloroplast] + 0.0033811 prot_G01664 [chloroplast] + 0.0266649 prot_G01698 [chloroplast] + 0.0144323 prot_P56761 [chloroplast] + 0.00342562 prot_P56779 [chloroplast] + 0.00150243 prot_P56781 [chloroplast] + 0.0025454 prot_P56782 [chloroplast] + 0.00239724 prot_P56790 [chloroplast] + 0.00163125 prot_P60129 [chloroplast] + 0.00139477 prot_P61839 [chloroplast] + 0.00161446 prot_P62095 [chloroplast] + 0.00152104 prot_P62100 [chloroplast] + 0.00138054 prot_P62109 [chloroplast] + 0.00172321 prot_P62113 [chloroplast] => O2, oxygen [chloroplast] + 4 H+, proton [thylakoidLumen] + 2 Plastoquinol-9 [chloroplast]
   Genes: ATTanz_1_CG10360 and ATTanz_1_CG10540 and ATTanz_1_CG10730 and ATTanz_1_CG11260 and ATTanz_1_1G15490 and ATTanz_1_1G42390 and ATTanz_1_1G59910 and ATTanz_1_1G70640 and ATTanz_1_2G14190 and ATTanz_1_2G29960 and ATTanz_1_3G30260 and ATTanz_1_3G46540 and ATTanz_1_4G14150 and AtCg00070 and AtCg00080 and AtCg00220 and AtCg00270 and AtCg00300 and AtCg00550 and AtCg00560 and AtCg00570 and AtCg00580 and AtCg00690 and AtCg00700

3877. photosystem II, EC 1.10.3.9
   2 H2O, water [chloroplast] + 4 H+, proton [chloroplast] + 4 Photon [chloroplast] + 2 Plastoquinone-9 [chloroplast] + 0.00847227 prot_G00024 [chloroplast] + 0.00585607 prot_G00137 [chloroplast] + 0.00852701 prot_G00232 [chloroplast] + 0.0043989 prot_G00284 [chloroplast] + 0.00411388 prot_G00503 [chloroplast] + 0.00354605 prot_G00579 [chloroplast] + 0.0105973 prot_G00800 [chloroplast] + 0.00334461 prot_G00816 [chloroplast] + 0.00747528 prot_G01199 [chloroplast] + 0.0033811 prot_G01568 [chloroplast] + 0.0118793 prot_G01589 [chloroplast] + 0.0266649 prot_G01619 [chloroplast] + 0.0170967 prot_G01717 [chloroplast] + 0.0144323 prot_P56761 [chloroplast] + 0.00342562 prot_P56779 [chloroplast] + 0.00150243 prot_P56781 [chloroplast] + 0.0025454 prot_P56782 [chloroplast] + 0.00239724 prot_P56790 [chloroplast] + 0.00163125 prot_P60129 [chloroplast] + 0.00139477 prot_P61839 [chloroplast] + 0.00161446 prot_P62095 [chloroplast] + 0.00152104 prot_P62100 [chloroplast] + 0.00138054 prot_P62109 [chloroplast] + 0.00172321 prot_P62113 [chloroplast] => O2, oxygen [chloroplast] + 4 H+, proton [thylakoidLumen] + 2 Plastoquinol-9 [chloroplast]
   Genes: ATTanz_1_CG10300 and ATTanz_1_CG10500 and ATTanz_1_CG10940 and ATTanz_1_CG11150 and ATTanz_1_1G15490 and ATTanz_1_1G42390 and ATTanz_1_1G59910 and ATTanz_1_1G70640 and ATTanz_1_2G14190 and ATTanz_1_2G29960 and ATTanz_1_3G30260 and ATTanz_1_3G46540 and ATTanz_1_4G14150 and AtCg00070 and AtCg00080 and AtCg00220 and AtCg00270 and AtCg00300 and AtCg00550 and AtCg00560 and AtCg00570 and AtCg00580 and AtCg00690 and AtCg00700

3878. photosystem II, EC 1.10.3.9
   2 H2O, water [chloroplast] + 4 H+, proton [chloroplast] + 4 Photon [chloroplast] + 2 Plastoquinone-9 [chloroplast] + 0.00847227 prot_G00024 [chloroplast] + 0.00585607 prot_G00137 [chloroplast] + 0.00852701 prot_G00232 [chloroplast] + 0.0043989 prot_G00284 [chloroplast] + 0.00411388 prot_G00503 [chloroplast] + 0.00354605 prot_G00579 [chloroplast] + 0.0105973 prot_G00800 [chloroplast] + 0.00334461 prot_G00816 [chloroplast] + 0.00747528 prot_G01199 [chloroplast] + 0.0118793 prot_G01589 [chloroplast] + 0.0266649 prot_G01619 [chloroplast] + 0.0170967 prot_G01639 [chloroplast] + 0.0033811 prot_G01740 [chloroplast] + 0.0144323 prot_P56761 [chloroplast] + 0.00342562 prot_P56779 [chloroplast] + 0.00150243 prot_P56781 [chloroplast] + 0.0025454 prot_P56782 [chloroplast] + 0.00239724 prot_P56790 [chloroplast] + 0.00163125 prot_P60129 [chloroplast] + 0.00139477 prot_P61839 [chloroplast] + 0.00161446 prot_P62095 [chloroplast] + 0.00152104 prot_P62100 [chloroplast] + 0.00138054 prot_P62109 [chloroplast] + 0.00172321 prot_P62113 [chloroplast] => O2, oxygen [chloroplast] + 4 H+, proton [thylakoidLumen] + 2 Plastoquinol-9 [chloroplast]
   Genes: ATTanz_1_CG10300 and ATTanz_1_CG10500 and ATTanz_1_CG10930 and ATTanz_1_CG11160 and ATTanz_1_1G15490 and ATTanz_1_1G42390 and ATTanz_1_1G59910 and ATTanz_1_1G70640 and ATTanz_1_2G14190 and ATTanz_1_2G29960 and ATTanz_1_3G30260 and ATTanz_1_3G46540 and ATTanz_1_4G14150 and AtCg00070 and AtCg00080 and AtCg00220 and AtCg00270 and AtCg00300 and AtCg00550 and AtCg00560 and AtCg00570 and AtCg00580 and AtCg00690 and AtCg00700

3879. photosystem II, EC 1.10.3.9
   2 H2O, water [chloroplast] + 4 H+, proton [chloroplast] + 4 Photon [chloroplast] + 2 Plastoquinone-9 [chloroplast] + 0.00847227 prot_G00024 [chloroplast] + 0.00585607 prot_G00137 [chloroplast] + 0.00852701 prot_G00232 [chloroplast] + 0.0043989 prot_G00284 [chloroplast] + 0.00411388 prot_G00503 [chloroplast] + 0.00354605 prot_G00579 [chloroplast] + 0.00334461 prot_G00816 [chloroplast] + 0.00721216 prot_G01079 [chloroplast] + 0.0106338 prot_G01365 [chloroplast] + 0.0118793 prot_G01589 [chloroplast] + 0.0170967 prot_G01717 [chloroplast] + 0.0033811 prot_G01722 [chloroplast] + 0.014829 prot_G01779 [chloroplast] + 0.0144323 prot_P56761 [chloroplast] + 0.00342562 prot_P56779 [chloroplast] + 0.00150243 prot_P56781 [chloroplast] + 0.0025454 prot_P56782 [chloroplast] + 0.00239724 prot_P56790 [chloroplast] + 0.00163125 prot_P60129 [chloroplast] + 0.00139477 prot_P61839 [chloroplast] + 0.00161446 prot_P62095 [chloroplast] + 0.00152104 prot_P62100 [chloroplast] + 0.00138054 prot_P62109 [chloroplast] + 0.00172321 prot_P62113 [chloroplast] => O2, oxygen [chloroplast] + 4 H+, proton [thylakoidLumen] + 2 Plastoquinol-9 [chloroplast]
   Genes: ATTanz_1_CG10300 and ATTanz_1_CG10430 and ATTanz_1_CG11150 and ATTanz_1_CG11460 and ATTanz_1_1G15490 and ATTanz_1_1G42390 and ATTanz_1_1G59910 and ATTanz_1_1G70640 and ATTanz_1_2G14190 and ATTanz_1_2G29960 and ATTanz_1_3G30260 and ATTanz_1_4G28350 and ATTanz_1_5G66040 and AtCg00070 and AtCg00080 and AtCg00220 and AtCg00270 and AtCg00300 and AtCg00550 and AtCg00560 and AtCg00570 and AtCg00580 and AtCg00690 and AtCg00700

3880. photosystem II, EC 1.10.3.9
   2 H2O, water [chloroplast] + 4 H+, proton [chloroplast] + 4 Photon [chloroplast] + 2 Plastoquinone-9 [chloroplast] + 0.00847227 prot_G00024 [chloroplast] + 0.00585607 prot_G00137 [chloroplast] + 0.00852701 prot_G00232 [chloroplast] + 0.0043989 prot_G00284 [chloroplast] + 0.00411388 prot_G00503 [chloroplast] + 0.00354605 prot_G00579 [chloroplast] + 0.0105973 prot_G00800 [chloroplast] + 0.00334461 prot_G00816 [chloroplast] + 0.00747528 prot_G01199 [chloroplast] + 0.0162694 prot_G01576 [chloroplast] + 0.0118793 prot_G01589 [chloroplast] + 0.0266649 prot_G01619 [chloroplast] + 0.0033811 prot_G01765 [chloroplast] + 0.0144323 prot_P56761 [chloroplast] + 0.00342562 prot_P56779 [chloroplast] + 0.00150243 prot_P56781 [chloroplast] + 0.0025454 prot_P56782 [chloroplast] + 0.00239724 prot_P56790 [chloroplast] + 0.00163125 prot_P60129 [chloroplast] + 0.00139477 prot_P61839 [chloroplast] + 0.00161446 prot_P62095 [chloroplast] + 0.00152104 prot_P62100 [chloroplast] + 0.00138054 prot_P62109 [chloroplast] + 0.00172321 prot_P62113 [chloroplast] => O2, oxygen [chloroplast] + 4 H+, proton [thylakoidLumen] + 2 Plastoquinol-9 [chloroplast]
   Genes: ATTanz_1_CG10300 and ATTanz_1_CG10500 and ATTanz_1_CG10730 and ATTanz_1_CG11360 and ATTanz_1_1G15490 and ATTanz_1_1G42390 and ATTanz_1_1G59910 and ATTanz_1_1G70640 and ATTanz_1_2G14190 and ATTanz_1_2G29960 and ATTanz_1_3G30260 and ATTanz_1_3G46540 and ATTanz_1_4G14150 and AtCg00070 and AtCg00080 and AtCg00220 and AtCg00270 and AtCg00300 and AtCg00550 and AtCg00560 and AtCg00570 and AtCg00580 and AtCg00690 and AtCg00700

3881. photosystem II, EC 1.10.3.9
   2 H2O, water [chloroplast] + 4 H+, proton [chloroplast] + 4 Photon [chloroplast] + 2 Plastoquinone-9 [chloroplast] + 0.00847227 prot_G00024 [chloroplast] + 0.00585607 prot_G00137 [chloroplast] + 0.00852701 prot_G00232 [chloroplast] + 0.0043989 prot_G00284 [chloroplast] + 0.00411388 prot_G00503 [chloroplast] + 0.00354605 prot_G00579 [chloroplast] + 0.0105973 prot_G00800 [chloroplast] + 0.00334461 prot_G00816 [chloroplast] + 0.00747528 prot_G01199 [chloroplast] + 0.0118793 prot_G01575 [chloroplast] + 0.0033811 prot_G01636 [chloroplast] + 0.0266649 prot_G01696 [chloroplast] + 0.0170967 prot_G01717 [chloroplast] + 0.0144323 prot_P56761 [chloroplast] + 0.00342562 prot_P56779 [chloroplast] + 0.00150243 prot_P56781 [chloroplast] + 0.0025454 prot_P56782 [chloroplast] + 0.00239724 prot_P56790 [chloroplast] + 0.00163125 prot_P60129 [chloroplast] + 0.00139477 prot_P61839 [chloroplast] + 0.00161446 prot_P62095 [chloroplast] + 0.00152104 prot_P62100 [chloroplast] + 0.00138054 prot_P62109 [chloroplast] + 0.00172321 prot_P62113 [chloroplast] => O2, oxygen [chloroplast] + 4 H+, proton [thylakoidLumen] + 2 Plastoquinol-9 [chloroplast]
   Genes: ATTanz_1_CG10110 and ATTanz_1_CG10590 and ATTanz_1_CG11040 and ATTanz_1_CG11150 and ATTanz_1_1G15490 and ATTanz_1_1G42390 and ATTanz_1_1G59910 and ATTanz_1_1G70640 and ATTanz_1_2G14190 and ATTanz_1_2G29960 and ATTanz_1_3G30260 and ATTanz_1_3G46540 and ATTanz_1_4G14150 and AtCg00070 and AtCg00080 and AtCg00220 and AtCg00270 and AtCg00300 and AtCg00550 and AtCg00560 and AtCg00570 and AtCg00580 and AtCg00690 and AtCg00700

3882. photosystem II, EC 1.10.3.9
   2 H2O, water [chloroplast] + 4 H+, proton [chloroplast] + 4 Photon [chloroplast] + 2 Plastoquinone-9 [chloroplast] + 0.00847227 prot_G00024 [chloroplast] + 0.00585607 prot_G00137 [chloroplast] + 0.00852701 prot_G00232 [chloroplast] + 0.0043989 prot_G00284 [chloroplast] + 0.00411388 prot_G00503 [chloroplast] + 0.00354605 prot_G00579 [chloroplast] + 0.0105973 prot_G00800 [chloroplast] + 0.00334461 prot_G00816 [chloroplast] + 0.00747528 prot_G01199 [chloroplast] + 0.0118793 prot_G01575 [chloroplast] + 0.0170967 prot_G01601 [chloroplast] + 0.0266649 prot_G01696 [chloroplast] + 0.0033811 prot_G01740 [chloroplast] + 0.0144323 prot_P56761 [chloroplast] + 0.00342562 prot_P56779 [chloroplast] + 0.00150243 prot_P56781 [chloroplast] + 0.0025454 prot_P56782 [chloroplast] + 0.00239724 prot_P56790 [chloroplast] + 0.00163125 prot_P60129 [chloroplast] + 0.00139477 prot_P61839 [chloroplast] + 0.00161446 prot_P62095 [chloroplast] + 0.00152104 prot_P62100 [chloroplast] + 0.00138054 prot_P62109 [chloroplast] + 0.00172321 prot_P62113 [chloroplast] => O2, oxygen [chloroplast] + 4 H+, proton [thylakoidLumen] + 2 Plastoquinol-9 [chloroplast]
   Genes: ATTanz_1_CG10110 and ATTanz_1_CG10590 and ATTanz_1_CG11030 and ATTanz_1_CG11160 and ATTanz_1_1G15490 and ATTanz_1_1G42390 and ATTanz_1_1G59910 and ATTanz_1_1G70640 and ATTanz_1_2G14190 and ATTanz_1_2G29960 and ATTanz_1_3G30260 and ATTanz_1_3G46540 and ATTanz_1_4G14150 and AtCg00070 and AtCg00080 and AtCg00220 and AtCg00270 and AtCg00300 and AtCg00550 and AtCg00560 and AtCg00570 and AtCg00580 and AtCg00690 and AtCg00700

3883. photosystem II, EC 1.10.3.9
   2 H2O, water [chloroplast] + 4 H+, proton [chloroplast] + 4 Photon [chloroplast] + 2 Plastoquinone-9 [chloroplast] + 0.00847227 prot_G00024 [chloroplast] + 0.00585607 prot_G00137 [chloroplast] + 0.00852701 prot_G00232 [chloroplast] + 0.0043989 prot_G00284 [chloroplast] + 0.00411388 prot_G00503 [chloroplast] + 0.00354605 prot_G00579 [chloroplast] + 0.0105973 prot_G00800 [chloroplast] + 0.00334461 prot_G00816 [chloroplast] + 0.00747528 prot_G01199 [chloroplast] + 0.0033811 prot_G01568 [chloroplast] + 0.0118793 prot_G01575 [chloroplast] + 0.0170967 prot_G01673 [chloroplast] + 0.0266649 prot_G01696 [chloroplast] + 0.0144323 prot_P56761 [chloroplast] + 0.00342562 prot_P56779 [chloroplast] + 0.00150243 prot_P56781 [chloroplast] + 0.0025454 prot_P56782 [chloroplast] + 0.00239724 prot_P56790 [chloroplast] + 0.00163125 prot_P60129 [chloroplast] + 0.00139477 prot_P61839 [chloroplast] + 0.00161446 prot_P62095 [chloroplast] + 0.00152104 prot_P62100 [chloroplast] + 0.00138054 prot_P62109 [chloroplast] + 0.00172321 prot_P62113 [chloroplast] => O2, oxygen [chloroplast] + 4 H+, proton [thylakoidLumen] + 2 Plastoquinol-9 [chloroplast]
   Genes: ATTanz_1_CG10110 and ATTanz_1_CG10590 and ATTanz_1_CG10940 and ATTanz_1_CG11250 and ATTanz_1_1G15490 and ATTanz_1_1G42390 and ATTanz_1_1G59910 and ATTanz_1_1G70640 and ATTanz_1_2G14190 and ATTanz_1_2G29960 and ATTanz_1_3G30260 and ATTanz_1_3G46540 and ATTanz_1_4G14150 and AtCg00070 and AtCg00080 and AtCg00220 and AtCg00270 and AtCg00300 and AtCg00550 and AtCg00560 and AtCg00570 and AtCg00580 and AtCg00690 and AtCg00700

3884. photosystem II, EC 1.10.3.9
   2 H2O, water [chloroplast] + 4 H+, proton [chloroplast] + 4 Photon [chloroplast] + 2 Plastoquinone-9 [chloroplast] + 0.00847227 prot_G00024 [chloroplast] + 0.00585607 prot_G00137 [chloroplast] + 0.00852701 prot_G00232 [chloroplast] + 0.0043989 prot_G00284 [chloroplast] + 0.00411388 prot_G00503 [chloroplast] + 0.00354605 prot_G00579 [chloroplast] + 0.0105973 prot_G00800 [chloroplast] + 0.00334461 prot_G00816 [chloroplast] + 0.00747528 prot_G01199 [chloroplast] + 0.0118793 prot_G01575 [chloroplast] + 0.0170967 prot_G01639 [chloroplast] + 0.0033811 prot_G01664 [chloroplast] + 0.0266649 prot_G01696 [chloroplast] + 0.0144323 prot_P56761 [chloroplast] + 0.00342562 prot_P56779 [chloroplast] + 0.00150243 prot_P56781 [chloroplast] + 0.0025454 prot_P56782 [chloroplast] + 0.00239724 prot_P56790 [chloroplast] + 0.00163125 prot_P60129 [chloroplast] + 0.00139477 prot_P61839 [chloroplast] + 0.00161446 prot_P62095 [chloroplast] + 0.00152104 prot_P62100 [chloroplast] + 0.00138054 prot_P62109 [chloroplast] + 0.00172321 prot_P62113 [chloroplast] => O2, oxygen [chloroplast] + 4 H+, proton [thylakoidLumen] + 2 Plastoquinol-9 [chloroplast]
   Genes: ATTanz_1_CG10110 and ATTanz_1_CG10590 and ATTanz_1_CG10930 and ATTanz_1_CG11260 and ATTanz_1_1G15490 and ATTanz_1_1G42390 and ATTanz_1_1G59910 and ATTanz_1_1G70640 and ATTanz_1_2G14190 and ATTanz_1_2G29960 and ATTanz_1_3G30260 and ATTanz_1_3G46540 and ATTanz_1_4G14150 and AtCg00070 and AtCg00080 and AtCg00220 and AtCg00270 and AtCg00300 and AtCg00550 and AtCg00560 and AtCg00570 and AtCg00580 and AtCg00690 and AtCg00700

3885. photosystem II, EC 1.10.3.9
   2 H2O, water [chloroplast] + 4 H+, proton [chloroplast] + 4 Photon [chloroplast] + 2 Plastoquinone-9 [chloroplast] + 0.00847227 prot_G00024 [chloroplast] + 0.00585607 prot_G00137 [chloroplast] + 0.00852701 prot_G00232 [chloroplast] + 0.0043989 prot_G00284 [chloroplast] + 0.00411388 prot_G00503 [chloroplast] + 0.00354605 prot_G00579 [chloroplast] + 0.0105973 prot_G00800 [chloroplast] + 0.00334461 prot_G00816 [chloroplast] + 0.00747528 prot_G01199 [chloroplast] + 0.0118793 prot_G01575 [chloroplast] + 0.0162694 prot_G01576 [chloroplast] + 0.0266649 prot_G01696 [chloroplast] + 0.0033811 prot_G01722 [chloroplast] + 0.0144323 prot_P56761 [chloroplast] + 0.00342562 prot_P56779 [chloroplast] + 0.00150243 prot_P56781 [chloroplast] + 0.0025454 prot_P56782 [chloroplast] + 0.00239724 prot_P56790 [chloroplast] + 0.00163125 prot_P60129 [chloroplast] + 0.00139477 prot_P61839 [chloroplast] + 0.00161446 prot_P62095 [chloroplast] + 0.00152104 prot_P62100 [chloroplast] + 0.00138054 prot_P62109 [chloroplast] + 0.00172321 prot_P62113 [chloroplast] => O2, oxygen [chloroplast] + 4 H+, proton [thylakoidLumen] + 2 Plastoquinol-9 [chloroplast]
   Genes: ATTanz_1_CG10110 and ATTanz_1_CG10590 and ATTanz_1_CG10730 and ATTanz_1_CG11460 and ATTanz_1_1G15490 and ATTanz_1_1G42390 and ATTanz_1_1G59910 and ATTanz_1_1G70640 and ATTanz_1_2G14190 and ATTanz_1_2G29960 and ATTanz_1_3G30260 and ATTanz_1_3G46540 and ATTanz_1_4G14150 and AtCg00070 and AtCg00080 and AtCg00220 and AtCg00270 and AtCg00300 and AtCg00550 and AtCg00560 and AtCg00570 and AtCg00580 and AtCg00690 and AtCg00700

3886. photosystem II, EC 1.10.3.9
   2 H2O, water [chloroplast] + 4 H+, proton [chloroplast] + 4 Photon [chloroplast] + 2 Plastoquinone-9 [chloroplast] + 0.00847227 prot_G00024 [chloroplast] + 0.00585607 prot_G00137 [chloroplast] + 0.00852701 prot_G00232 [chloroplast] + 0.0043989 prot_G00284 [chloroplast] + 0.00411388 prot_G00503 [chloroplast] + 0.00354605 prot_G00579 [chloroplast] + 0.0105973 prot_G00800 [chloroplast] + 0.00334461 prot_G00816 [chloroplast] + 0.00747528 prot_G01199 [chloroplast] + 0.0266649 prot_G01698 [chloroplast] + 0.0170967 prot_G01717 [chloroplast] + 0.0118793 prot_G01726 [chloroplast] + 0.0033811 prot_G01740 [chloroplast] + 0.0144323 prot_P56761 [chloroplast] + 0.00342562 prot_P56779 [chloroplast] + 0.00150243 prot_P56781 [chloroplast] + 0.0025454 prot_P56782 [chloroplast] + 0.00239724 prot_P56790 [chloroplast] + 0.00163125 prot_P60129 [chloroplast] + 0.00139477 prot_P61839 [chloroplast] + 0.00161446 prot_P62095 [chloroplast] + 0.00152104 prot_P62100 [chloroplast] + 0.00138054 prot_P62109 [chloroplast] + 0.00172321 prot_P62113 [chloroplast] => O2, oxygen [chloroplast] + 4 H+, proton [thylakoidLumen] + 2 Plastoquinol-9 [chloroplast]
   Genes: ATTanz_1_CG10040 and ATTanz_1_CG10540 and ATTanz_1_CG11150 and ATTanz_1_CG11160 and ATTanz_1_1G15490 and ATTanz_1_1G42390 and ATTanz_1_1G59910 and ATTanz_1_1G70640 and ATTanz_1_2G14190 and ATTanz_1_2G29960 and ATTanz_1_3G30260 and ATTanz_1_3G46540 and ATTanz_1_4G14150 and AtCg00070 and AtCg00080 and AtCg00220 and AtCg00270 and AtCg00300 and AtCg00550 and AtCg00560 and AtCg00570 and AtCg00580 and AtCg00690 and AtCg00700

3887. photosystem II, EC 1.10.3.9
   2 H2O, water [chloroplast] + 4 H+, proton [chloroplast] + 4 Photon [chloroplast] + 2 Plastoquinone-9 [chloroplast] + 0.00847227 prot_G00024 [chloroplast] + 0.00585607 prot_G00137 [chloroplast] + 0.00852701 prot_G00232 [chloroplast] + 0.0043989 prot_G00284 [chloroplast] + 0.00411388 prot_G00503 [chloroplast] + 0.00354605 prot_G00579 [chloroplast] + 0.0105973 prot_G00800 [chloroplast] + 0.00334461 prot_G00816 [chloroplast] + 0.00747528 prot_G01199 [chloroplast] + 0.0033811 prot_G01568 [chloroplast] + 0.0106965 prot_G01588 [chloroplast] + 0.0170967 prot_G01717 [chloroplast] + 0.014829 prot_G01779 [chloroplast] + 0.0144323 prot_P56761 [chloroplast] + 0.00342562 prot_P56779 [chloroplast] + 0.00150243 prot_P56781 [chloroplast] + 0.0025454 prot_P56782 [chloroplast] + 0.00239724 prot_P56790 [chloroplast] + 0.00163125 prot_P60129 [chloroplast] + 0.00139477 prot_P61839 [chloroplast] + 0.00161446 prot_P62095 [chloroplast] + 0.00152104 prot_P62100 [chloroplast] + 0.00138054 prot_P62109 [chloroplast] + 0.00172321 prot_P62113 [chloroplast] => O2, oxygen [chloroplast] + 4 H+, proton [thylakoidLumen] + 2 Plastoquinol-9 [chloroplast]
   Genes: ATTanz_1_CG10360 and ATTanz_1_CG10430 and ATTanz_1_CG10940 and ATTanz_1_CG11150 and ATTanz_1_1G15490 and ATTanz_1_1G42390 and ATTanz_1_1G59910 and ATTanz_1_1G70640 and ATTanz_1_2G14190 and ATTanz_1_2G29960 and ATTanz_1_3G30260 and ATTanz_1_3G46540 and ATTanz_1_4G14150 and AtCg00070 and AtCg00080 and AtCg00220 and AtCg00270 and AtCg00300 and AtCg00550 and AtCg00560 and AtCg00570 and AtCg00580 and AtCg00690 and AtCg00700

3888. photosystem II, EC 1.10.3.9
   2 H2O, water [chloroplast] + 4 H+, proton [chloroplast] + 4 Photon [chloroplast] + 2 Plastoquinone-9 [chloroplast] + 0.00847227 prot_G00024 [chloroplast] + 0.00585607 prot_G00137 [chloroplast] + 0.00852701 prot_G00232 [chloroplast] + 0.0043989 prot_G00284 [chloroplast] + 0.00411388 prot_G00503 [chloroplast] + 0.00354605 prot_G00579 [chloroplast] + 0.0105973 prot_G00800 [chloroplast] + 0.00334461 prot_G00816 [chloroplast] + 0.00747528 prot_G01199 [chloroplast] + 0.0106965 prot_G01588 [chloroplast] + 0.0170967 prot_G01639 [chloroplast] + 0.0033811 prot_G01740 [chloroplast] + 0.014829 prot_G01779 [chloroplast] + 0.0144323 prot_P56761 [chloroplast] + 0.00342562 prot_P56779 [chloroplast] + 0.00150243 prot_P56781 [chloroplast] + 0.0025454 prot_P56782 [chloroplast] + 0.00239724 prot_P56790 [chloroplast] + 0.00163125 prot_P60129 [chloroplast] + 0.00139477 prot_P61839 [chloroplast] + 0.00161446 prot_P62095 [chloroplast] + 0.00152104 prot_P62100 [chloroplast] + 0.00138054 prot_P62109 [chloroplast] + 0.00172321 prot_P62113 [chloroplast] => O2, oxygen [chloroplast] + 4 H+, proton [thylakoidLumen] + 2 Plastoquinol-9 [chloroplast]
   Genes: ATTanz_1_CG10360 and ATTanz_1_CG10430 and ATTanz_1_CG10930 and ATTanz_1_CG11160 and ATTanz_1_1G15490 and ATTanz_1_1G42390 and ATTanz_1_1G59910 and ATTanz_1_1G70640 and ATTanz_1_2G14190 and ATTanz_1_2G29960 and ATTanz_1_3G30260 and ATTanz_1_3G46540 and ATTanz_1_4G14150 and AtCg00070 and AtCg00080 and AtCg00220 and AtCg00270 and AtCg00300 and AtCg00550 and AtCg00560 and AtCg00570 and AtCg00580 and AtCg00690 and AtCg00700

3889. photosystem II, EC 1.10.3.9
   2 H2O, water [chloroplast] + 4 H+, proton [chloroplast] + 4 Photon [chloroplast] + 2 Plastoquinone-9 [chloroplast] + 0.00847227 prot_G00024 [chloroplast] + 0.00585607 prot_G00137 [chloroplast] + 0.00852701 prot_G00232 [chloroplast] + 0.0043989 prot_G00284 [chloroplast] + 0.00411388 prot_G00503 [chloroplast] + 0.00354605 prot_G00579 [chloroplast] + 0.0105973 prot_G00800 [chloroplast] + 0.00334461 prot_G00816 [chloroplast] + 0.00747528 prot_G01199 [chloroplast] + 0.0162694 prot_G01576 [chloroplast] + 0.0106965 prot_G01588 [chloroplast] + 0.0033811 prot_G01765 [chloroplast] + 0.014829 prot_G01779 [chloroplast] + 0.0144323 prot_P56761 [chloroplast] + 0.00342562 prot_P56779 [chloroplast] + 0.00150243 prot_P56781 [chloroplast] + 0.0025454 prot_P56782 [chloroplast] + 0.00239724 prot_P56790 [chloroplast] + 0.00163125 prot_P60129 [chloroplast] + 0.00139477 prot_P61839 [chloroplast] + 0.00161446 prot_P62095 [chloroplast] + 0.00152104 prot_P62100 [chloroplast] + 0.00138054 prot_P62109 [chloroplast] + 0.00172321 prot_P62113 [chloroplast] => O2, oxygen [chloroplast] + 4 H+, proton [thylakoidLumen] + 2 Plastoquinol-9 [chloroplast]
   Genes: ATTanz_1_CG10360 and ATTanz_1_CG10430 and ATTanz_1_CG10730 and ATTanz_1_CG11360 and ATTanz_1_1G15490 and ATTanz_1_1G42390 and ATTanz_1_1G59910 and ATTanz_1_1G70640 and ATTanz_1_2G14190 and ATTanz_1_2G29960 and ATTanz_1_3G30260 and ATTanz_1_3G46540 and ATTanz_1_4G14150 and AtCg00070 and AtCg00080 and AtCg00220 and AtCg00270 and AtCg00300 and AtCg00550 and AtCg00560 and AtCg00570 and AtCg00580 and AtCg00690 and AtCg00700

3890. photosystem II, EC 1.10.3.9
   2 H2O, water [chloroplast] + 4 H+, proton [chloroplast] + 4 Photon [chloroplast] + 2 Plastoquinone-9 [chloroplast] + 0.00847227 prot_G00024 [chloroplast] + 0.00585607 prot_G00137 [chloroplast] + 0.00852701 prot_G00232 [chloroplast] + 0.0043989 prot_G00284 [chloroplast] + 0.00411388 prot_G00503 [chloroplast] + 0.00354605 prot_G00579 [chloroplast] + 0.00334461 prot_G00816 [chloroplast] + 0.00721216 prot_G01079 [chloroplast] + 0.0106338 prot_G01365 [chloroplast] + 0.0033811 prot_G01664 [chloroplast] + 0.0266649 prot_G01698 [chloroplast] + 0.0118793 prot_G01706 [chloroplast] + 0.0167511 prot_G01767 [chloroplast] + 0.0144323 prot_P56761 [chloroplast] + 0.00342562 prot_P56779 [chloroplast] + 0.00150243 prot_P56781 [chloroplast] + 0.0025454 prot_P56782 [chloroplast] + 0.00239724 prot_P56790 [chloroplast] + 0.00163125 prot_P60129 [chloroplast] + 0.00139477 prot_P61839 [chloroplast] + 0.00161446 prot_P62095 [chloroplast] + 0.00152104 prot_P62100 [chloroplast] + 0.00138054 prot_P62109 [chloroplast] + 0.00172321 prot_P62113 [chloroplast] => O2, oxygen [chloroplast] + 4 H+, proton [thylakoidLumen] + 2 Plastoquinol-9 [chloroplast]
   Genes: ATTanz_1_CG10190 and ATTanz_1_CG10540 and ATTanz_1_CG11260 and ATTanz_1_CG11350 and ATTanz_1_1G15490 and ATTanz_1_1G42390 and ATTanz_1_1G59910 and ATTanz_1_1G70640 and ATTanz_1_2G14190 and ATTanz_1_2G29960 and ATTanz_1_3G30260 and ATTanz_1_4G28350 and ATTanz_1_5G66040 and AtCg00070 and AtCg00080 and AtCg00220 and AtCg00270 and AtCg00300 and AtCg00550 and AtCg00560 and AtCg00570 and AtCg00580 and AtCg00690 and AtCg00700

3891. photosystem II, EC 1.10.3.9
   2 H2O, water [chloroplast] + 4 H+, proton [chloroplast] + 4 Photon [chloroplast] + 2 Plastoquinone-9 [chloroplast] + 0.00847227 prot_G00024 [chloroplast] + 0.00585607 prot_G00137 [chloroplast] + 0.00852701 prot_G00232 [chloroplast] + 0.0043989 prot_G00284 [chloroplast] + 0.00411388 prot_G00503 [chloroplast] + 0.00354605 prot_G00579 [chloroplast] + 0.0105973 prot_G00800 [chloroplast] + 0.00334461 prot_G00816 [chloroplast] + 0.00747528 prot_G01199 [chloroplast] + 0.0162694 prot_G01576 [chloroplast] + 0.0118793 prot_G01589 [chloroplast] + 0.0033811 prot_G01664 [chloroplast] + 0.0266649 prot_G01696 [chloroplast] + 0.0144323 prot_P56761 [chloroplast] + 0.00342562 prot_P56779 [chloroplast] + 0.00150243 prot_P56781 [chloroplast] + 0.0025454 prot_P56782 [chloroplast] + 0.00239724 prot_P56790 [chloroplast] + 0.00163125 prot_P60129 [chloroplast] + 0.00139477 prot_P61839 [chloroplast] + 0.00161446 prot_P62095 [chloroplast] + 0.00152104 prot_P62100 [chloroplast] + 0.00138054 prot_P62109 [chloroplast] + 0.00172321 prot_P62113 [chloroplast] => O2, oxygen [chloroplast] + 4 H+, proton [thylakoidLumen] + 2 Plastoquinol-9 [chloroplast]
   Genes: ATTanz_1_CG10300 and ATTanz_1_CG10590 and ATTanz_1_CG10730 and ATTanz_1_CG11260 and ATTanz_1_1G15490 and ATTanz_1_1G42390 and ATTanz_1_1G59910 and ATTanz_1_1G70640 and ATTanz_1_2G14190 and ATTanz_1_2G29960 and ATTanz_1_3G30260 and ATTanz_1_3G46540 and ATTanz_1_4G14150 and AtCg00070 and AtCg00080 and AtCg00220 and AtCg00270 and AtCg00300 and AtCg00550 and AtCg00560 and AtCg00570 and AtCg00580 and AtCg00690 and AtCg00700

3892. photosystem II, EC 1.10.3.9
   2 H2O, water [chloroplast] + 4 H+, proton [chloroplast] + 4 Photon [chloroplast] + 2 Plastoquinone-9 [chloroplast] + 0.00847227 prot_G00024 [chloroplast] + 0.00585607 prot_G00137 [chloroplast] + 0.00852701 prot_G00232 [chloroplast] + 0.0043989 prot_G00284 [chloroplast] + 0.00411388 prot_G00503 [chloroplast] + 0.00354605 prot_G00579 [chloroplast] + 0.0105973 prot_G00800 [chloroplast] + 0.00334461 prot_G00816 [chloroplast] + 0.00747528 prot_G01199 [chloroplast] + 0.0266649 prot_G01619 [chloroplast] + 0.0033811 prot_G01636 [chloroplast] + 0.0118793 prot_G01706 [chloroplast] + 0.0170967 prot_G01717 [chloroplast] + 0.0144323 prot_P56761 [chloroplast] + 0.00342562 prot_P56779 [chloroplast] + 0.00150243 prot_P56781 [chloroplast] + 0.0025454 prot_P56782 [chloroplast] + 0.00239724 prot_P56790 [chloroplast] + 0.00163125 prot_P60129 [chloroplast] + 0.00139477 prot_P61839 [chloroplast] + 0.00161446 prot_P62095 [chloroplast] + 0.00152104 prot_P62100 [chloroplast] + 0.00138054 prot_P62109 [chloroplast] + 0.00172321 prot_P62113 [chloroplast] => O2, oxygen [chloroplast] + 4 H+, proton [thylakoidLumen] + 2 Plastoquinol-9 [chloroplast]
   Genes: ATTanz_1_CG10190 and ATTanz_1_CG10500 and ATTanz_1_CG11040 and ATTanz_1_CG11150 and ATTanz_1_1G15490 and ATTanz_1_1G42390 and ATTanz_1_1G59910 and ATTanz_1_1G70640 and ATTanz_1_2G14190 and ATTanz_1_2G29960 and ATTanz_1_3G30260 and ATTanz_1_3G46540 and ATTanz_1_4G14150 and AtCg00070 and AtCg00080 and AtCg00220 and AtCg00270 and AtCg00300 and AtCg00550 and AtCg00560 and AtCg00570 and AtCg00580 and AtCg00690 and AtCg00700

3893. photosystem II, EC 1.10.3.9
   2 H2O, water [chloroplast] + 4 H+, proton [chloroplast] + 4 Photon [chloroplast] + 2 Plastoquinone-9 [chloroplast] + 0.00847227 prot_G00024 [chloroplast] + 0.00585607 prot_G00137 [chloroplast] + 0.00852701 prot_G00232 [chloroplast] + 0.0043989 prot_G00284 [chloroplast] + 0.00411388 prot_G00503 [chloroplast] + 0.00354605 prot_G00579 [chloroplast] + 0.0105973 prot_G00800 [chloroplast] + 0.00334461 prot_G00816 [chloroplast] + 0.00747528 prot_G01199 [chloroplast] + 0.0170967 prot_G01601 [chloroplast] + 0.0266649 prot_G01619 [chloroplast] + 0.0118793 prot_G01706 [chloroplast] + 0.0033811 prot_G01740 [chloroplast] + 0.0144323 prot_P56761 [chloroplast] + 0.00342562 prot_P56779 [chloroplast] + 0.00150243 prot_P56781 [chloroplast] + 0.0025454 prot_P56782 [chloroplast] + 0.00239724 prot_P56790 [chloroplast] + 0.00163125 prot_P60129 [chloroplast] + 0.00139477 prot_P61839 [chloroplast] + 0.00161446 prot_P62095 [chloroplast] + 0.00152104 prot_P62100 [chloroplast] + 0.00138054 prot_P62109 [chloroplast] + 0.00172321 prot_P62113 [chloroplast] => O2, oxygen [chloroplast] + 4 H+, proton [thylakoidLumen] + 2 Plastoquinol-9 [chloroplast]
   Genes: ATTanz_1_CG10190 and ATTanz_1_CG10500 and ATTanz_1_CG11030 and ATTanz_1_CG11160 and ATTanz_1_1G15490 and ATTanz_1_1G42390 and ATTanz_1_1G59910 and ATTanz_1_1G70640 and ATTanz_1_2G14190 and ATTanz_1_2G29960 and ATTanz_1_3G30260 and ATTanz_1_3G46540 and ATTanz_1_4G14150 and AtCg00070 and AtCg00080 and AtCg00220 and AtCg00270 and AtCg00300 and AtCg00550 and AtCg00560 and AtCg00570 and AtCg00580 and AtCg00690 and AtCg00700

3894. photosystem II, EC 1.10.3.9
   2 H2O, water [chloroplast] + 4 H+, proton [chloroplast] + 4 Photon [chloroplast] + 2 Plastoquinone-9 [chloroplast] + 0.00847227 prot_G00024 [chloroplast] + 0.00585607 prot_G00137 [chloroplast] + 0.00852701 prot_G00232 [chloroplast] + 0.0043989 prot_G00284 [chloroplast] + 0.00411388 prot_G00503 [chloroplast] + 0.00354605 prot_G00579 [chloroplast] + 0.0105973 prot_G00800 [chloroplast] + 0.00334461 prot_G00816 [chloroplast] + 0.00747528 prot_G01199 [chloroplast] + 0.0033811 prot_G01568 [chloroplast] + 0.0266649 prot_G01619 [chloroplast] + 0.0170967 prot_G01673 [chloroplast] + 0.0118793 prot_G01706 [chloroplast] + 0.0144323 prot_P56761 [chloroplast] + 0.00342562 prot_P56779 [chloroplast] + 0.00150243 prot_P56781 [chloroplast] + 0.0025454 prot_P56782 [chloroplast] + 0.00239724 prot_P56790 [chloroplast] + 0.00163125 prot_P60129 [chloroplast] + 0.00139477 prot_P61839 [chloroplast] + 0.00161446 prot_P62095 [chloroplast] + 0.00152104 prot_P62100 [chloroplast] + 0.00138054 prot_P62109 [chloroplast] + 0.00172321 prot_P62113 [chloroplast] => O2, oxygen [chloroplast] + 4 H+, proton [thylakoidLumen] + 2 Plastoquinol-9 [chloroplast]
   Genes: ATTanz_1_CG10190 and ATTanz_1_CG10500 and ATTanz_1_CG10940 and ATTanz_1_CG11250 and ATTanz_1_1G15490 and ATTanz_1_1G42390 and ATTanz_1_1G59910 and ATTanz_1_1G70640 and ATTanz_1_2G14190 and ATTanz_1_2G29960 and ATTanz_1_3G30260 and ATTanz_1_3G46540 and ATTanz_1_4G14150 and AtCg00070 and AtCg00080 and AtCg00220 and AtCg00270 and AtCg00300 and AtCg00550 and AtCg00560 and AtCg00570 and AtCg00580 and AtCg00690 and AtCg00700

3895. photosystem II, EC 1.10.3.9
   2 H2O, water [chloroplast] + 4 H+, proton [chloroplast] + 4 Photon [chloroplast] + 2 Plastoquinone-9 [chloroplast] + 0.00847227 prot_G00024 [chloroplast] + 0.00585607 prot_G00137 [chloroplast] + 0.00852701 prot_G00232 [chloroplast] + 0.0043989 prot_G00284 [chloroplast] + 0.00411388 prot_G00503 [chloroplast] + 0.00354605 prot_G00579 [chloroplast] + 0.0105973 prot_G00800 [chloroplast] + 0.00334461 prot_G00816 [chloroplast] + 0.00747528 prot_G01199 [chloroplast] + 0.0266649 prot_G01619 [chloroplast] + 0.0170967 prot_G01639 [chloroplast] + 0.0033811 prot_G01664 [chloroplast] + 0.0118793 prot_G01706 [chloroplast] + 0.0144323 prot_P56761 [chloroplast] + 0.00342562 prot_P56779 [chloroplast] + 0.00150243 prot_P56781 [chloroplast] + 0.0025454 prot_P56782 [chloroplast] + 0.00239724 prot_P56790 [chloroplast] + 0.00163125 prot_P60129 [chloroplast] + 0.00139477 prot_P61839 [chloroplast] + 0.00161446 prot_P62095 [chloroplast] + 0.00152104 prot_P62100 [chloroplast] + 0.00138054 prot_P62109 [chloroplast] + 0.00172321 prot_P62113 [chloroplast] => O2, oxygen [chloroplast] + 4 H+, proton [thylakoidLumen] + 2 Plastoquinol-9 [chloroplast]
   Genes: ATTanz_1_CG10190 and ATTanz_1_CG10500 and ATTanz_1_CG10930 and ATTanz_1_CG11260 and ATTanz_1_1G15490 and ATTanz_1_1G42390 and ATTanz_1_1G59910 and ATTanz_1_1G70640 and ATTanz_1_2G14190 and ATTanz_1_2G29960 and ATTanz_1_3G30260 and ATTanz_1_3G46540 and ATTanz_1_4G14150 and AtCg00070 and AtCg00080 and AtCg00220 and AtCg00270 and AtCg00300 and AtCg00550 and AtCg00560 and AtCg00570 and AtCg00580 and AtCg00690 and AtCg00700

3896. photosystem II, EC 1.10.3.9
   2 H2O, water [chloroplast] + 4 H+, proton [chloroplast] + 4 Photon [chloroplast] + 2 Plastoquinone-9 [chloroplast] + 0.00847227 prot_G00024 [chloroplast] + 0.00585607 prot_G00137 [chloroplast] + 0.00852701 prot_G00232 [chloroplast] + 0.0043989 prot_G00284 [chloroplast] + 0.00411388 prot_G00503 [chloroplast] + 0.00354605 prot_G00579 [chloroplast] + 0.0105973 prot_G00800 [chloroplast] + 0.00334461 prot_G00816 [chloroplast] + 0.00747528 prot_G01199 [chloroplast] + 0.0162694 prot_G01576 [chloroplast] + 0.0266649 prot_G01619 [chloroplast] + 0.0118793 prot_G01706 [chloroplast] + 0.0033811 prot_G01722 [chloroplast] + 0.0144323 prot_P56761 [chloroplast] + 0.00342562 prot_P56779 [chloroplast] + 0.00150243 prot_P56781 [chloroplast] + 0.0025454 prot_P56782 [chloroplast] + 0.00239724 prot_P56790 [chloroplast] + 0.00163125 prot_P60129 [chloroplast] + 0.00139477 prot_P61839 [chloroplast] + 0.00161446 prot_P62095 [chloroplast] + 0.00152104 prot_P62100 [chloroplast] + 0.00138054 prot_P62109 [chloroplast] + 0.00172321 prot_P62113 [chloroplast] => O2, oxygen [chloroplast] + 4 H+, proton [thylakoidLumen] + 2 Plastoquinol-9 [chloroplast]
   Genes: ATTanz_1_CG10190 and ATTanz_1_CG10500 and ATTanz_1_CG10730 and ATTanz_1_CG11460 and ATTanz_1_1G15490 and ATTanz_1_1G42390 and ATTanz_1_1G59910 and ATTanz_1_1G70640 and ATTanz_1_2G14190 and ATTanz_1_2G29960 and ATTanz_1_3G30260 and ATTanz_1_3G46540 and ATTanz_1_4G14150 and AtCg00070 and AtCg00080 and AtCg00220 and AtCg00270 and AtCg00300 and AtCg00550 and AtCg00560 and AtCg00570 and AtCg00580 and AtCg00690 and AtCg00700

3897. photosystem II, EC 1.10.3.9
   2 H2O, water [chloroplast] + 4 H+, proton [chloroplast] + 4 Photon [chloroplast] + 2 Plastoquinone-9 [chloroplast] + 0.00847227 prot_G00024 [chloroplast] + 0.00585607 prot_G00137 [chloroplast] + 0.00852701 prot_G00232 [chloroplast] + 0.0043989 prot_G00284 [chloroplast] + 0.00411388 prot_G00503 [chloroplast] + 0.00354605 prot_G00579 [chloroplast] + 0.0105973 prot_G00800 [chloroplast] + 0.00334461 prot_G00816 [chloroplast] + 0.00747528 prot_G01199 [chloroplast] + 0.0162694 prot_G01576 [chloroplast] + 0.0033811 prot_G01684 [chloroplast] + 0.0266649 prot_G01698 [chloroplast] + 0.0118793 prot_G01726 [chloroplast] + 0.0144323 prot_P56761 [chloroplast] + 0.00342562 prot_P56779 [chloroplast] + 0.00150243 prot_P56781 [chloroplast] + 0.0025454 prot_P56782 [chloroplast] + 0.00239724 prot_P56790 [chloroplast] + 0.00163125 prot_P60129 [chloroplast] + 0.00139477 prot_P61839 [chloroplast] + 0.00161446 prot_P62095 [chloroplast] + 0.00152104 prot_P62100 [chloroplast] + 0.00138054 prot_P62109 [chloroplast] + 0.00172321 prot_P62113 [chloroplast] => O2, oxygen [chloroplast] + 4 H+, proton [thylakoidLumen] + 2 Plastoquinol-9 [chloroplast]
   Genes: ATTanz_1_CG10040 and ATTanz_1_CG10540 and ATTanz_1_CG10730 and ATTanz_1_CG11570 and ATTanz_1_1G15490 and ATTanz_1_1G42390 and ATTanz_1_1G59910 and ATTanz_1_1G70640 and ATTanz_1_2G14190 and ATTanz_1_2G29960 and ATTanz_1_3G30260 and ATTanz_1_3G46540 and ATTanz_1_4G14150 and AtCg00070 and AtCg00080 and AtCg00220 and AtCg00270 and AtCg00300 and AtCg00550 and AtCg00560 and AtCg00570 and AtCg00580 and AtCg00690 and AtCg00700

3898. photosystem II, EC 1.10.3.9
   2 H2O, water [chloroplast] + 4 H+, proton [chloroplast] + 4 Photon [chloroplast] + 2 Plastoquinone-9 [chloroplast] + 0.00847227 prot_G00024 [chloroplast] + 0.00585607 prot_G00137 [chloroplast] + 0.00852701 prot_G00232 [chloroplast] + 0.0043989 prot_G00284 [chloroplast] + 0.00411388 prot_G00503 [chloroplast] + 0.00354605 prot_G00579 [chloroplast] + 0.0105973 prot_G00800 [chloroplast] + 0.00334461 prot_G00816 [chloroplast] + 0.00747528 prot_G01199 [chloroplast] + 0.0170967 prot_G01673 [chloroplast] + 0.0118793 prot_G01726 [chloroplast] + 0.0033811 prot_G01740 [chloroplast] + 0.014829 prot_G01779 [chloroplast] + 0.0144323 prot_P56761 [chloroplast] + 0.00342562 prot_P56779 [chloroplast] + 0.00150243 prot_P56781 [chloroplast] + 0.0025454 prot_P56782 [chloroplast] + 0.00239724 prot_P56790 [chloroplast] + 0.00163125 prot_P60129 [chloroplast] + 0.00139477 prot_P61839 [chloroplast] + 0.00161446 prot_P62095 [chloroplast] + 0.00152104 prot_P62100 [chloroplast] + 0.00138054 prot_P62109 [chloroplast] + 0.00172321 prot_P62113 [chloroplast] => O2, oxygen [chloroplast] + 4 H+, proton [thylakoidLumen] + 2 Plastoquinol-9 [chloroplast]
   Genes: ATTanz_1_CG10040 and ATTanz_1_CG10430 and ATTanz_1_CG11160 and ATTanz_1_CG11250 and ATTanz_1_1G15490 and ATTanz_1_1G42390 and ATTanz_1_1G59910 and ATTanz_1_1G70640 and ATTanz_1_2G14190 and ATTanz_1_2G29960 and ATTanz_1_3G30260 and ATTanz_1_3G46540 and ATTanz_1_4G14150 and AtCg00070 and AtCg00080 and AtCg00220 and AtCg00270 and AtCg00300 and AtCg00550 and AtCg00560 and AtCg00570 and AtCg00580 and AtCg00690 and AtCg00700